De Novo Triacylglycerol Biosynthesis TG(22:0/i-12:0/13:0) (SMP0036481, PW037383)

Organism: Homo sapiens
Category: Metabolic

Summary
A triglyceride (TG, triacylglycerol, TAG, or triacylglyceride) is an ester derived from glycerol and three fatty acids. Triglycerides are the main constituents of body fat in humans and other animals, as well as vegetable fat. They are also present in the blood to enable the bidirectional transference of adipose fat and blood glucose from the liver, and are a major component of human skin oils. (Wikipedia) De novo biosynthesis of triglycerides is also known as the phosphatidic acid pathway, and it is mainly associated with the liver and adipose tissue. All membrane-localized enzymes are coloured dark green in the image. First, dihydroxyacetone phosphate (or glycerone phosphate) from glycolysis is used by the cytosolic enzyme glycerol-3-phosphate dehydrogenase [NAD(+)] to synthesize sn-glycerol 3-phosphate. Second, the mitochondrial outer membrane enzyme glycerol-3-phosphate acyltransferase esterifies an acyl-group to the sn-1 position of sn-glycerol 3-phosphate to form 1-acyl-sn-glycerol 3-phosphate (lysophosphatidic acid or LPA). The next three steps are localized to the endoplasmic reticulum membrane. The enzyme 1-acyl-sn-glycerol-3-phosphate acyltransferase converts LPA into phosphatidic acid (1,2-diacyl-sn-glycerol 3-phosphate) by esterifying an acyl-group to the sn-2 position of the glycerol backbone. Next, magnesium-dependent phosphatidate phosphatase catalyzes the conversion of phosphatidic acid into diacylglycerol. Last, the enzyme diacylglycerol O-acyltransferase synthesizes triacylglycerol from diacylglycerol and a fatty acyl-CoA.

Reactions and transport
1. NADH + Dihydroxyacetone phosphate + Hydrogen Ion => NAD + Glycerol 3-phosphate; enzyme: Glycerol-3-phosphate dehydrogenase [NAD(+)], cytoplasmic (GPD1)
2. Docosanoyl-CoA + Glycerol 3-phosphate => Coenzyme A + LPA(22:0/0:0); enzyme: Glycerol-3-phosphate acyltransferase 1, mitochondrial (GPAM)
3. Isododecanoyl-CoA + LPA(22:0/0:0) => Coenzyme A + PA(22:0/i-12:0); enzyme: 1-acyl-sn-glycerol-3-phosphate acyltransferase alpha (AGPAT1)
4. Water + PA(22:0/i-12:0) => DG(22:0/i-12:0/0:0) + Phosphate; enzyme: Phosphatidate phosphatase LPIN1 (LPIN1)
5. DG(22:0/i-12:0/0:0) + Tridecanoyl-CoA => Coenzyme A + TG(22:0/i-12:0/13:0); enzyme: Diacylglycerol O-acyltransferase 1 (DGAT1)

Linked pathways
Glycolysis via Dihydroxyacetone phosphate

Proteins
Glycerol-3-phosphate acyltransferase 1, mitochondrial (GPAM, Q9HCL2); Glycerol-3-phosphate dehydrogenase [NAD(+)], cytoplasmic (GPD1, P21695); 1-acyl-sn-glycerol-3-phosphate acyltransferase alpha (AGPAT1, Q99943); Diacylglycerol O-acyltransferase 1 (DGAT1, O75907); Phosphatidate phosphatase LPIN1 (LPIN1, Q14693)

Metabolites
Coenzyme A; DG(22:0/i-12:0/0:0); Dihydroxyacetone phosphate; Docosanoyl-CoA; Glycerol 3-phosphate; Hydrogen Ion; Isododecanoyl-CoA; LPA(22:0/0:0); NAD; NADH; PA(22:0/i-12:0); Phosphate; TG(22:0/i-12:0/13:0); Tridecanoyl-CoA; Water

References
PMID 18238778, PMID 21873652, PMID 16214399, PMID 8944226, PMID 24549054, PMID 7772607, PMID 14702039, PMID 17974005